AGORA2 Parabacteroides goldsteinii dnLKV18: Citric acid cycle
Organism: Parabacteroides goldsteinii dnLKV18
18 reactions and 24 genes.
Reactions are grouped by the subsystem they have in other AGORA2 strains.

reaction | equation | compartment | EC | gene rule | PMID
ACONTa: aconitase (half-reaction A, Citrate hydro-lyase) | Citrate <-> cis-Aconitate + H2O | cytoplasm | 4.2.1.3 | g.31352.CDS.977 and unknown gene | -
ACONTb: aconitase (half-reaction B, Isocitrate hydro-lyase) | cis-Aconitate + H2O <-> Isocitrate | cytoplasm | 4.2.1.3 | unknown gene and g.31352.CDS.977 | -
ICDHy: Isocitrate Dehydrogenase (NADP) | Isocitrate + NADP+ -> 2-Oxoglutarate + CO2 + NADPH | cytoplasm | 1.1.1.42 | 1235789.3.1410_7.peg | -
OOR2r: 2-oxoglutarate synthase (rev) | CO2 + Reduced ferredoxin + Succinyl-CoA <-> 2-Oxoglutarate + CoA + Oxidized ferredoxin + H+ | cytoplasm | 1.2.7.3 | 1235789.3.1554_16.peg or 1235789.3.1555_14.peg or 1235789.3.1557_15.peg or 1235789.3.1558_17.peg or 1235789.3.3493_15.peg or 1235789.3.3494_14.peg | -
OAASr: Oxaloacetate synthase, reversible | Citrate + CoA + H+ <-> Acetyl-CoA + H2O + Oxaloacetate | cytoplasm | 2.3.3.1, 2.3.3.3, 4.1.3.7 | 1235789.3.1409.peg | -
MDH: Malate Dehydrogenase | L-malate + NAD+ <-> H+ + NADH + Oxaloacetate | cytoplasm | 1.1.1.299, 1.1.1.37 | 1235789.3.1165_38.peg or 1235789.3.5343_38.peg | -
OAACLi: ITP oxaloacetate carboxy lyase adding ITP phosphoenolpyruvate forming, irreversible | ITP(3-) + Oxaloacetate -> CO2 + IDP(3-) + Phosphoenolpyruvate | cytoplasm | - | g.31352.CDS.1705 | -
PPCK: phosphoenolpyruvate carboxykinase | ATP + Oxaloacetate -> ADP + CO2 + Phosphoenolpyruvate | cytoplasm | 4.1.1.49 | 1235789.3.3485_20.peg | -
PC: pyruvate carboxylase | ATP + Bicarbonate + Pyruvate -> ADP + H+ + Oxaloacetate + phosphate | cytoplasm | 6.4.1.1 | g.31352.CDS.37 or g.31352.CDS.5409 | -
SUCD4: succinate dehyrdogenase | FADH2 + Ubiquinone-8 <-> FAD + Ubiquinol-8 | cytoplasm | 1.3.99.1 | g.31352.CDS.2986 and g.31352.CDS.2977 | -
FRD2: fumarate reductase | Fumarate + Menaquinol 8 -> Menaquinone 8 + Succinate | cytoplasm | 1.3.99.1 | 1235789.3.3889_22.peg or 1235789.3.3890_23.peg | -
SUCDimq: succinate dehydrogenase (irreversible) (menaquinone8) | Menaquinone 8 + Succinate -> Fumarate + Menaquinol 8 | cytoplasm | - | 1235789.3.3888_30.peg | -
FRD3: fumarate reductase | 2-Demethylmenaquinol 8 + Fumarate -> 2-Demethylmenaquinone 8 + Succinate | cytoplasm | 1.3.99.1 | 1235789.3.3889_22.peg or 1235789.3.3890_23.peg | -
SUCD1: succinate dehydrogenase | FAD + Succinate <-> FADH2 + Fumarate | cytoplasm | 1.3.5.2 | unknown gene and g.31352.CDS.2986 and g.31352.CDS.2977 | -
FRD7: fumarate reductase | Fumarate + Ubiquinol-8 -> Ubiquinone-8 + Succinate | cytoplasm | 1.3.99.1 | - | -
SUCDi: succinate dehydrogenase (irreversible) | Ubiquinone-8 + Succinate -> Fumarate + Ubiquinol-8 | cytoplasm | 1.3.5.2 | 1235789.3.3888_30.peg | -
FUM: Fumarase | Fumarate + H2O <-> L-malate | cytoplasm | 4.2.1.2 | 1235789.3.3446_34.peg or 1235789.3.5718_36.peg | -
SUCOAS: succinyl-CoA synthetase (ADP-forming) | ATP + CoA + Succinate <-> ADP + phosphate + Succinyl-CoA | cytoplasm | 6.2.1.5 | 1235789.3.703_21.peg or 1235789.3.704_20.peg | -

Genes: g.31352.CDS.977, 1235789.3.3889_22.peg, 1235789.3.3890_23.peg, 1235789.3.3446_34.peg, 1235789.3.5718_36.peg, 1235789.3.1410_7.peg, 1235789.3.1165_38.peg, 1235789.3.5343_38.peg, g.31352.CDS.1705, 1235789.3.1409.peg, 1235789.3.1554_16.peg, 1235789.3.1555_14.peg, 1235789.3.1557_15.peg, 1235789.3.1558_17.peg, 1235789.3.3493_15.peg, 1235789.3.3494_14.peg, g.31352.CDS.37, g.31352.CDS.5409, 1235789.3.3485_20.peg, g.31352.CDS.2986, g.31352.CDS.2977, 1235789.3.3888_30.peg, 1235789.3.703_21.peg, 1235789.3.704_20.peg